One subsystem of consensus_com (YunliEricHsieh/IMIC), a genome-scale metabolic model of an organism or community that the file does not name: 10026 reactions and 4836 genes (part 12 of 47).
The model file names no subsystems; reactions are grouped by the subsystem or pathway that their identifiers have in BiGG, VMH, KEGG or MetaCyc, so a group may be only a fragment of its pathway.

2338. MNXR96103_e4
   L-Aspartate [extracellular space] + H2O [cytosol_4] + MNXM3 [cytosol_4] => MNXM1 [cytosol_4] + MNXM9 [cytosol_4] + MNXM40333 [cytosol_4] + MNXM1108206 [cytosol_4]
   Genes: HLX46_RS10875 or HLX46_RS10880 or (HLX46_RS10875 and HLX46_RS10880)

2339. MNXR96086_e4
   L-Aspartate [extracellular space] + Sodium [extracellular space] => MNXM27 [cytosol_4] + MNXM1108206 [cytosol_4]
   Genes: HLX46_RS00765

2340. MNXR96106_c4
   H+ [extracellular space] + L-Aspartate [extracellular space] => MNXM1 [cytosol_4] + MNXM1108206 [cytosol_4]
   Genes: HLX46_RS00860

2341. MNXR96103_e6
   L-Aspartate [extracellular space] + MNXM3 [cytosol_6] + H2O [cytosol_6] => MNXM1 [cytosol_6] + MNXM40333 [cytosol_6] + MNXM9 [cytosol_6] + MNXM1108206 [cytosol_6]
   Genes: HLX48_RS02595 or HLX48_RS05260 or HLX48_RS06195 or HLX48_RS14825 or (HLX48_RS05255 and HLX48_RS05260)

2342. MNXR96107_e6_r
   MNXM1108206 [cytosol_6] => L-Aspartate [extracellular space]
   Genes: HLX48_RS04690

2343. MNXR96106_e6
   H+ [extracellular space] + L-Aspartate [extracellular space] => MNXM1 [cytosol_6] + MNXM1108206 [cytosol_6]
   Genes: HLX48_RS12780

2344. MNXR96107_e6
   L-Aspartate [extracellular space] => MNXM1108206 [cytosol_6]
   Genes: HLX48_RS04690

2345. MNXR96103_e2
   L-Aspartate [extracellular space] + H2O [cytosol_2] + MNXM3 [cytosol_2] => MNXM1 [cytosol_2] + MNXM40333 [cytosol_2] + MNXM9 [cytosol_2] + MNXM1108206 [cytosol_2]
   Genes: HLX44_RS01895 or HLX44_RS09025 or HLX44_RS09525 or HLX44_RS19115

2346. MNXR96106_e2
   H+ [extracellular space] + L-Aspartate [extracellular space] => MNXM1 [cytosol_2] + MNXM1108206 [cytosol_2]
   Genes: HLX44_RS05395

2347. MNXR96103_e5
   L-Aspartate [extracellular space] + H2O [cytosol_5] + MNXM3 [cytosol_5] => MNXM1 [cytosol_5] + MNXM1108206 [cytosol_5] + MNXM9 [cytosol_5] + MNXM40333 [cytosol_5]
   Genes: HLX47_RS00095

2348. MNXR191136_c5_r
   MNXM1 [cytosol_5] + MNXM1106761 [cytosol_5] => H+ [extracellular space] + L-Leucine-e0 [extracellular space]
   Genes: HLX47_RS04270 or HLX47_RS03575 or HLX47_RS06260 or HLX47_RS07955 or HLX47_RS10960

2349. MNXR191134_c8
   L-Leucine-e0 [extracellular space] + H2O [cytosol_8] + MNXM3 [cytosol_8] => MNXM1 [cytosol_8] + MNXM9 [cytosol_8] + MNXM40333 [cytosol_8] + MNXM1106761 [cytosol_8]
   Genes: HLX50_01050 or HLX50_14025

2350. MNXR191136_c8_r
   MNXM1 [cytosol_8] + MNXM1106761 [cytosol_8] => H+ [extracellular space] + L-Leucine-e0 [extracellular space]
   Genes: HLX50_21980

2351. MNXR191136_c8
   H+ [extracellular space] + L-Leucine-e0 [extracellular space] => MNXM1 [cytosol_8] + MNXM1106761 [cytosol_8]
   Genes: HLX50_21980

2352. MNXR137699_c8
   MNXM1 [cytosol_8] + MNXM10 [cytosol_8] + 2 MNXM27 [cytosol_8] + MNXM232 [cytosol_8] => 2 Sodium [extracellular space] + MNXM8 [cytosol_8] + MNXM191 [cytosol_8]
   Genes: HLX50_02800 or HLX50_02960 or HLX50_04960 or HLX50_04975 or HLX50_07335 or HLX50_10025 or HLX50_10565 or HLX50_10990 or HLX50_11235 or HLX50_15330 or HLX50_18875 or HLX50_19980 or HLX50_21500

2353. MNXR101987_e8
   Nitrate [extracellular space] + MNXM191 [cytosol_8] => Nitrite [extracellular space] + H2O [extracellular space] + MNXM232 [cytosol_8]
   Genes: HLX50_18940

2354. MNXR101984_e9
   H+ [extracellular space] + Nitrite [extracellular space] => MNXM1 [cytosol_9] + MNXM107 [cytosol_9]
   Genes: HLX52_03050

2355. MNXR101912_e9
   MNXM107 [cytosol_9] => Nitrite [extracellular space]

2356. MNXR101912_e9_r
   Nitrite [extracellular space] => MNXM107 [cytosol_9]

2357. MNXR101995_e9
   Nitrate [extracellular space] + MNXM107 [cytosol_9] => Nitrite [extracellular space] + MNXM732398 [cytosol_9]
   Genes: HLX52_03050

2358. MNXR101984_e11
   H+ [extracellular space] + Nitrite [extracellular space] => MNXM1 [cytosol_11] + MNXM107 [cytosol_11]
   Genes: HRD57_01235

2359. MNXR101912_e11
   MNXM107 [cytosol_11] => Nitrite [extracellular space]

2360. MNXR101912_e11_r
   Nitrite [extracellular space] => MNXM107 [cytosol_11]

2361. MNXR97037_e11
   2 MNXM1 [cytosol_11] + 0.5 MNXM735438 [cytosol_11] + MNXM12233 [cytosol_11] => 2 H+ [extracellular space] + H2O [cytosol_11] + MNXM12236 [cytosol_11]
   Genes: HRD57_12800 and HRD57_12810 and HRD57_12815 and HRD57_12805

2362. MNXR102098_e11
   MNXM1 [cytosol_11] + 2 MNXM27 [cytosol_11] + MNXM46 [cytosol_11] => 2 Sodium [extracellular space] + MNXM23 [cytosol_11] + MNXM13 [cytosol_11]
   Genes: HRD57_02975 and HRD57_02980

2363. MNXR96810_e11_r
   MNXM13 [cytosol_11] => CO2 [extracellular space]
   Genes: none (spontaneous)

2364. export_MNXM13_11
   MNXM13 [cytosol_11] => CO2 [extracellular space]

2365. MNXR145407_e11_r
   MNXM23 [cytosol_11] + MNXM1106813 [cytosol_11] => Lactose [extracellular space] + MNXM73 [cytosol_11]
   Genes: HRD57_04330

2366. MNXR188315_e1
   H+ [extracellular space] + Lactose [extracellular space] => MNXM1 [cytosol_1] + MNXM1104432 [cytosol_1]
   Genes: HLX43_08745 or HLX43_10430 or HLX43_12125

2367. MNXR188318_e1
   H+ [extracellular space] + MNXM1104432 [cytosol_1] => Lactose [extracellular space] + MNXM1 [cytosol_1]

2368. MNXR145407_e12
   Lactose [extracellular space] + MNXM73 [cytosol_12] => MNXM23 [cytosol_12] + MNXM1106813 [cytosol_12]

2369. MNXR153016_c12_r
   MNXM23 [cytosol_12] + MNXM2806 [cytosol_12] => Ursin [extracellular space] + MNXM73 [cytosol_12]
   Genes: HLV40_RS12450 and HLV40_RS03505

2370. MNXR153016_c13
   Ursin [extracellular space] + MNXM73 [cytosol_13] => MNXM23 [cytosol_13] + MNXM2806 [cytosol_13]
   Genes: HLV39_RS14360

2371. MNXR157517_e13_r
   MNXM23 [cytosol_13] + MNXM1103987 [cytosol_13] => D-Galactose [extracellular space] + MNXM73 [cytosol_13]
   Genes: HLV40_RS00355 and HLV40_RS13675

2372. MNXR157517_e5
   D-Galactose [extracellular space] + MNXM73 [cytosol_5] => MNXM1103987 [cytosol_5] + MNXM23 [cytosol_5]
   Genes: HLX47_RS09385 or HLX47_RS09220 or (HLX47_RS10145 and HLX47_RS10150)

2373. MNXR144942_e1
   D-Galactose [extracellular space] + H2O [cytosol_1] + MNXM3 [cytosol_1] => MNXM1 [cytosol_1] + MNXM40333 [cytosol_1] + MNXM9 [cytosol_1] + MNXM1108175 [cytosol_1]
   Genes: HLX43_07785 and HLX43_09775

2374. MNXR100951_c1
   Potassium [extracellular space] + MNXM1 [cytosol_1] => H+ [extracellular space] + MNXM95 [cytosol_1]
   Genes: HLX43_00680 or HLX43_03135

2375. MNXR101907_c1
   Sodium [extracellular space] + MNXM95 [cytosol_1] => Potassium [extracellular space] + MNXM27 [cytosol_1]
   Genes: HLX43_00530 or HLX43_03135 or HLX43_12000 or HLX43_12970

2376. MNXR101802_e1
   H2O [cytosol_1] + MNXM3 [cytosol_1] + MNXM27 [cytosol_1] => Sodium [extracellular space] + MNXM1 [cytosol_1] + MNXM40333 [cytosol_1] + MNXM9 [cytosol_1]
   Genes: HLX43_05480

2377. MNXR100755_c1
   2 MNXM1 [cytosol_1] + MNXM1108018 [cytosol_1] + MNXM2178 [cytosol_1] => 2 H+ [extracellular space] + MNXM558 [cytosol_1]
   Genes: HLX43_04355 or HLX43_05430 or HLX43_07490

2378. rxn90021_c1
   2 MNXM1 [cytosol_1] + 0.5 MNXM735438 [cytosol_1] + MNXM558 [cytosol_1] => 2 H+ [extracellular space] + H2O [cytosol_1] + MNXM2178 [cytosol_1]
   Genes: HLX43_02310 or HLX43_02315 or HLX43_05135 and HLX43_08810

2379. MNXR101508_c1
   Magnesium [extracellular space] + 2 MNXM1 [cytosol_1] => 2 H+ [extracellular space] + MNXM653 [cytosol_1]
   Genes: HLX43_10310

2380. MNXR101507_e1
   MNXM653 [cytosol_1] => Magnesium [extracellular space]
   Genes: HLX43_09995

2381. MNXR101505_e2
   Magnesium [extracellular space] + H2O [cytosol_2] + MNXM3 [cytosol_2] => MNXM1 [cytosol_2] + MNXM40333 [cytosol_2] + MNXM9 [cytosol_2] + MNXM653 [cytosol_2]

2382. MNXR101508_c2_r
   2 H+ [extracellular space] + MNXM653 [cytosol_2] => Magnesium [extracellular space] + 2 MNXM1 [cytosol_2]
   Genes: HLX44_RS11390

2383. MNXR101507_e2_r
   Magnesium [extracellular space] => MNXM653 [cytosol_2]
   Genes: HLX44_RS02880 or HLX44_RS13720 or HLX44_RS15905 or HLX44_RS20025

2384. MNXR101505_e5
   Magnesium [extracellular space] + H2O [cytosol_5] + MNXM3 [cytosol_5] => MNXM1 [cytosol_5] + MNXM9 [cytosol_5] + MNXM40333 [cytosol_5] + MNXM653 [cytosol_5]
   Genes: HLX47_RS04450 or HLX47_RS04860 or HLX47_RS04645 or HLX47_RS06805 or HLX47_RS10475

2385. MNXR145214_c5_r
   MNXM1 [cytosol_5] + MNXM1107769 [cytosol_5] => H+ [extracellular space] + L-Histidine [extracellular space]
   Genes: HLX47_RS04270 or HLX47_RS03575 or HLX47_RS07955 or HLX47_RS10960

2386. MNXR100644_e2
   L-Histidine [extracellular space] + H2O [cytosol_2] + MNXM3 [cytosol_2] => MNXM1 [cytosol_2] + MNXM40333 [cytosol_2] + MNXM9 [cytosol_2] + MNXM1107769 [cytosol_2]
   Genes: HLX44_RS01895 or HLX44_RS02170 or HLX44_RS09025 or HLX44_RS19115

2387. MNXR100647_c2
   H+ [extracellular space] + MNXM1107769 [cytosol_2] => L-Histidine [extracellular space] + MNXM1 [cytosol_2]
   Genes: HLX44_RS06850 or HLX44_RS05715 or HLX44_RS11245 or HLX44_RS17515 or HLX44_RS17865 or HLX44_RS18130

2388. MNXR145214_e2
   H+ [extracellular space] + L-Histidine [extracellular space] => MNXM1 [cytosol_2] + MNXM1107769 [cytosol_2]
   Genes: HLX44_RS04510 or HLX44_RS07175

2389. MNXR100644_e5
   L-Histidine [extracellular space] + H2O [cytosol_5] + MNXM3 [cytosol_5] => MNXM1 [cytosol_5] + MNXM9 [cytosol_5] + MNXM40333 [cytosol_5] + MNXM1107769 [cytosol_5]
   Genes: HLX47_RS06240

2390. MNXR100647_c5
   H+ [extracellular space] + MNXM1107769 [cytosol_5] => L-Histidine [extracellular space] + MNXM1 [cytosol_5]
   Genes: HLX47_RS03575 or HLX47_RS06840 or HLX47_RS07955

2391. MNXR145214_c5
   H+ [extracellular space] + L-Histidine [extracellular space] => MNXM1 [cytosol_5] + MNXM1107769 [cytosol_5]
   Genes: HLX47_RS04270 or HLX47_RS03575 or HLX47_RS07955 or HLX47_RS10960

2392. MNXR105003_c5_r
   MNXM1 [cytosol_5] + MNXM76 [cytosol_5] => H+ [extracellular space] + L-Tyrosine [extracellular space]
   Genes: HLX47_RS06920 or HLX47_RS12335

2393. MNXR105003_c6
   H+ [extracellular space] + L-Tyrosine [extracellular space] => MNXM1 [cytosol_6] + MNXM76 [cytosol_6]

2394. MNXR174895_e2
   L-Tyrosine [extracellular space] + H2O [cytosol_2] + MNXM3 [cytosol_2] => MNXM1 [cytosol_2] + MNXM40333 [cytosol_2] + MNXM9 [cytosol_2] + MNXM76 [cytosol_2]
   Genes: HLX44_RS01895 or HLX44_RS09025 or HLX44_RS19115

2395. MNXR105005_c2
   H+ [extracellular space] + MNXM76 [cytosol_2] => L-Tyrosine [extracellular space] + MNXM1 [cytosol_2]
   Genes: HLX44_RS05715 or HLX44_RS12065 or HLX44_RS17515

2396. MNXR105003_e2
   H+ [extracellular space] + L-Tyrosine [extracellular space] => MNXM1 [cytosol_2] + MNXM76 [cytosol_2]
   Genes: HLX44_RS04510

2397. MNXR174895_e5
   L-Tyrosine [extracellular space] + H2O [cytosol_5] + MNXM3 [cytosol_5] => MNXM1 [cytosol_5] + MNXM9 [cytosol_5] + MNXM40333 [cytosol_5] + MNXM76 [cytosol_5]
   Genes: HLX47_RS01595

2398. MNXR146002_c5_r
   MNXM1 [cytosol_5] + MNXM741664 [cytosol_5] => H+ [extracellular space] + L-Phenylalanine [extracellular space]
   Genes: HLX47_RS06920 or HLX47_RS12335

2399. MNXR146002_c6
   H+ [extracellular space] + L-Phenylalanine [extracellular space] => MNXM1 [cytosol_6] + MNXM741664 [cytosol_6]

2400. MNXR123979_e2
   L-Phenylalanine [extracellular space] + H2O [cytosol_2] + MNXM3 [cytosol_2] => MNXM1 [cytosol_2] + MNXM40333 [cytosol_2] + MNXM9 [cytosol_2] + MNXM741664 [cytosol_2]
   Genes: HLX44_RS01895 or HLX44_RS09025 or HLX44_RS19115

2401. MNXR146002_e2
   H+ [extracellular space] + L-Phenylalanine [extracellular space] => MNXM1 [cytosol_2] + MNXM741664 [cytosol_2]
   Genes: HLX44_RS04510

2402. MNXR123979_e5
   L-Phenylalanine [extracellular space] + H2O [cytosol_5] + MNXM3 [cytosol_5] => MNXM1 [cytosol_5] + MNXM9 [cytosol_5] + MNXM40333 [cytosol_5] + MNXM741664 [cytosol_5]
   Genes: HLX47_RS00945

2403. MNXR152781_c5_r
   MNXM1 [cytosol_5] + MNXM1106046 [cytosol_5] => H+ [extracellular space] + MNXM1106046 [extracellular space]
   Genes: HLX47_RS04990 or HLX47_RS05335 or HLX47_RS06200 or HLX47_RS08990 or HLX47_RS13250

2404. MNXR152781_c5
   H+ [extracellular space] + MNXM1106046 [extracellular space] => MNXM1 [cytosol_5] + MNXM1106046 [cytosol_5]
   Genes: HLX47_RS04990 or HLX47_RS05335 or HLX47_RS06200 or HLX47_RS08990 or HLX47_RS13250

2405. MNXR95429_c5_r
   MNXM1 [cytosol_5] + MNXM26 [cytosol_5] => H+ [extracellular space] + Acetate [extracellular space]
   Genes: HLX47_RS13250 or HLX47_RS13585

2406. MNXR95429_c5
   H+ [extracellular space] + Acetate [extracellular space] => MNXM1 [cytosol_5] + MNXM26 [cytosol_5]
   Genes: HLX47_RS13250 or HLX47_RS13585

2407. MNXR126356_c5_r
   MNXM1 [cytosol_5] + MNXM461 [cytosol_5] => H+ [extracellular space] + L-Arabinose-e0 [extracellular space]
   Genes: HLX47_RS03575 or HLX47_RS07665 or HLX47_RS10960

2408. MNXR126356_c2
   H+ [extracellular space] + L-Arabinose-e0 [extracellular space] => MNXM1 [cytosol_2] + MNXM461 [cytosol_2]
   Genes: HLX44_RS10390 or HLX44_RS16630 or HLX44_RS17605

2409. MNXR126355_c2
   H+ [extracellular space] + MNXM461 [cytosol_2] => L-Arabinose-e0 [extracellular space] + MNXM1 [cytosol_2]
   Genes: HLX44_RS10390 or HLX44_RS16630 or HLX44_RS17605

2410. MNXR126447_c5
   L-Arabinose-e0 [extracellular space] + H2O [cytosol_5] + MNXM3 [cytosol_5] => MNXM1 [cytosol_5] + MNXM9 [cytosol_5] + MNXM40333 [cytosol_5] + MNXM461 [cytosol_5]
   Genes: HLX47_RS06800 or HLX47_RS09295 or HLX47_RS11690

2411. MNXR192404_c5_r
   MNXM1 [cytosol_5] + MNXM1107821 [cytosol_5] => H+ [extracellular space] + L-Asparagine [extracellular space]
   Genes: HLX47_RS01530 or HLX47_RS04670 or HLX47_RS06120 or HLX47_RS06145 or HLX47_RS11690

2412. MNXR192404_c6
   H+ [extracellular space] + L-Asparagine [extracellular space] => MNXM1 [cytosol_6] + MNXM1107821 [cytosol_6]
   Genes: HLX48_RS07185

2413. MNXR96065_e2
   L-Asparagine [extracellular space] + H2O [cytosol_2] + MNXM3 [cytosol_2] => MNXM1 [cytosol_2] + MNXM40333 [cytosol_2] + MNXM9 [cytosol_2] + MNXM1107821 [cytosol_2]
   Genes: HLX44_RS01895 or HLX44_RS09025 or HLX44_RS19115

2414. MNXR96067_c2
   H+ [extracellular space] + MNXM1107821 [cytosol_2] => L-Asparagine [extracellular space] + MNXM1 [cytosol_2]
   Genes: HLX44_RS03360 or HLX44_RS17515 or HLX44_RS21635

2415. MNXR192404_e2
   H+ [extracellular space] + L-Asparagine [extracellular space] => MNXM1 [cytosol_2] + MNXM1107821 [cytosol_2]
   Genes: HLX44_RS04510

2416. MNXR96057_e2
   L-Asparagine [extracellular space] + Sodium [extracellular space] => MNXM27 [cytosol_2] + MNXM1107821 [cytosol_2]
   Genes: HLX44_RS06670 or HLX44_RS11935

2417. MNXR104467_c2_r
   2 MNXM27 [cytosol_2] + MNXM58 [cytosol_2] => 2 Sodium [extracellular space] + Sulfate [extracellular space]
   Genes: HLX44_RS00525 or HLX44_RS05040 or HLX44_RS07955 or HLX44_RS13765 or HLX44_RS14460 or HLX44_RS18130 or HLX44_RS20580

2418. MNXR104466_e6
   H+ [extracellular space] + Sulfate [extracellular space] => MNXM1 [cytosol_6] + MNXM58 [cytosol_6]
   Genes: HLX48_RS12135

2419. MNXR104464_e6
   Sodium [extracellular space] + Sulfate [extracellular space] => MNXM27 [cytosol_6] + MNXM58 [cytosol_6]
   Genes: HLX48_RS04820

2420. MNXR104655_e6
   Sulfate [extracellular space] + MNXM3 [cytosol_6] + H2O [cytosol_6] => MNXM1 [cytosol_6] + MNXM40333 [cytosol_6] + MNXM9 [cytosol_6] + MNXM58 [cytosol_6]
   Genes: HLX48_RS04550 or HLX48_RS05830 or HLX48_RS09725 or (HLX48_RS04550 and HLX48_RS11030) or (HLX48_RS06575 and HLX48_RS11030) or (HLX48_RS04550 and HLX48_RS06570 and HLX48_RS11030) or (HLX48_RS06570 and HLX48_RS06575 and HLX48_RS11030)

2421. MNXR104466_e2
   H+ [extracellular space] + Sulfate [extracellular space] => MNXM1 [cytosol_2] + MNXM58 [cytosol_2]
   Genes: HLX44_RS02700 or HLX44_RS07955 or HLX44_RS09270 or HLX44_RS18130

2422. MNXR104655_e2
   Sulfate [extracellular space] + H2O [cytosol_2] + MNXM3 [cytosol_2] => MNXM1 [cytosol_2] + MNXM40333 [cytosol_2] + MNXM9 [cytosol_2] + MNXM58 [cytosol_2]
   Genes: HLX44_RS13990 or (HLX44_RS03150 and HLX44_RS03155 and HLX44_RS03165 and HLX44_RS03160)

2423. MNXR104467_c2
   2 Sodium [extracellular space] + Sulfate [extracellular space] => 2 MNXM27 [cytosol_2] + MNXM58 [cytosol_2]
   Genes: HLX44_RS00525 or HLX44_RS05040 or HLX44_RS07955 or HLX44_RS13765 or HLX44_RS14460 or HLX44_RS18130 or HLX44_RS20580

2424. MNXR137617_c2_r
   MNXM1105731 [cytosol_2] + MNXM27 [cytosol_2] => D-Alanine [extracellular space] + Sodium [extracellular space]
   Genes: HLX44_RS13015 or HLX44_RS17515

2425. MNXR97135_e6
   H+ [extracellular space] + D-Alanine [extracellular space] => MNXM1 [cytosol_6] + MNXM1105731 [cytosol_6]
   Genes: HLX48_RS09845 or HLX48_RS14795

2426. MNXR97135_e2
   H+ [extracellular space] + D-Alanine [extracellular space] => MNXM1 [cytosol_2] + MNXM1105731 [cytosol_2]
   Genes: HLX44_RS21385

2427. MNXR137617_c2
   D-Alanine [extracellular space] + Sodium [extracellular space] => MNXM1105731 [cytosol_2] + MNXM27 [cytosol_2]
   Genes: HLX44_RS13015 or HLX44_RS17515

2428. MNXR97135_e5
   H+ [extracellular space] + D-Alanine [extracellular space] => MNXM1 [cytosol_5] + MNXM1105731 [cytosol_5]
   Genes: HLX47_RS02235

2429. MNXR137617_c5_r
   MNXM1105731 [cytosol_5] + MNXM27 [cytosol_5] => D-Alanine [extracellular space] + Sodium [extracellular space]
   Genes: HLX47_RS04445

2430. MNXR137617_c5
   D-Alanine [extracellular space] + Sodium [extracellular space] => MNXM1105731 [cytosol_5] + MNXM27 [cytosol_5]
   Genes: HLX47_RS10575

2431. MNXR101803_e5
   H+ [extracellular space] + MNXM27 [cytosol_5] => Sodium [extracellular space] + MNXM1 [cytosol_5]
   Genes: HLX47_RS02575

2432. MNXR96437_c5_r
   Calcium [extracellular space] + 2 MNXM1 [cytosol_5] => 2 H+ [extracellular space] + MNXM128 [cytosol_5]
   Genes: HLX47_RS04270 or HLX47_RS03575

2433. MNXR96435_c5
   H2O [cytosol_5] + MNXM3 [cytosol_5] + MNXM128 [cytosol_5] => Calcium [extracellular space] + MNXM1 [cytosol_5] + MNXM9 [cytosol_5] + MNXM40333 [cytosol_5]
   Genes: HLX47_RS06115

2434. MNXR96434_c2
   Calcium [extracellular space] + H2O [cytosol_2] + MNXM3 [cytosol_2] => MNXM1 [cytosol_2] + MNXM40333 [cytosol_2] + MNXM9 [cytosol_2] + MNXM128 [cytosol_2]
   Genes: HLX44_RS02510 or HLX44_RS06045 or HLX44_RS07550 or HLX44_RS07920

2435. MNXR96435_e2
   H2O [cytosol_2] + MNXM3 [cytosol_2] + MNXM128 [cytosol_2] => Calcium [extracellular space] + MNXM1 [cytosol_2] + MNXM40333 [cytosol_2] + MNXM9 [cytosol_2]
   Genes: HLX44_RS07920

2436. MNXR96434_e5
   Calcium [extracellular space] + H2O [cytosol_5] + MNXM3 [cytosol_5] => MNXM1 [cytosol_5] + MNXM9 [cytosol_5] + MNXM40333 [cytosol_5] + MNXM128 [cytosol_5]
   Genes: HLX47_RS07720

2437. MNXR96437_c5
   2 H+ [extracellular space] + MNXM128 [cytosol_5] => Calcium [extracellular space] + 2 MNXM1 [cytosol_5]
   Genes: HLX47_RS00750 or HLX47_RS09220 or HLX47_RS10145

2438. MNXR96744_e1
   H+ [extracellular space] + Citrate [extracellular space] + Calcium [extracellular space] => MNXM1 [cytosol_1] + MNXM1107753 [cytosol_1] + MNXM128 [cytosol_1]

2439. MNXR96747_e1
   H+ [extracellular space] + MNXM1107753 [cytosol_1] => Citrate [extracellular space] + MNXM1 [cytosol_1]
   Genes: HLX43_07360

2440. MNXR96756_e5
   Citrate [extracellular space] => MNXM1107753 [cytosol_5]

2441. MNXR96746_c5
   3 H+ [extracellular space] + Citrate [extracellular space] => 3 MNXM1 [cytosol_5] + MNXM1107753 [cytosol_5]

2442. MNXR99713_c5_r
   2 MNXM1 [cytosol_5] + MNXM737340 [cytosol_5] => 2 H+ [extracellular space] + Fumarate [extracellular space]
   Genes: HLX47_RS02145 or HLX47_RS04570 or HLX47_RS05395 or HLX47_RS06465 or HLX47_RS08990

2443. MNXR159608_e4
   Sodium [extracellular space] + Fumarate [extracellular space] => MNXM27 [cytosol_4] + MNXM737340 [cytosol_4]
   Genes: HLX46_RS13555

2444. MNXR137660_c4
   methymenaquinol 7-e0 [extracellular space] + MNXM737340 [cytosol_4] => methylmenaquinone 7-e0 [extracellular space] + MNXM25 [cytosol_4]
   Genes: HLX46_RS01115

2445. MNXR153631_e6
   Fumarate [extracellular space] => MNXM737340 [cytosol_6]
   Genes: HLX48_RS04690

2446. MNXR137659_c6
   mql7-e0 [extracellular space] + MNXM737340 [cytosol_6] => Menaquinone 7-e0 [extracellular space] + MNXM25 [cytosol_6]
   Genes: HLX48_RS02875 or HLX48_RS09075 or HLX48_RS09070 and HLX48_RS05945

2447. MNXR137659_c5_r
   Menaquinone 7-e0 [extracellular space] + MNXM25 [cytosol_5] => mql7-e0 [extracellular space] + MNXM737340 [cytosol_5]

2448. MNXR99714_c5
   H+ [extracellular space] + MNXM737340 [cytosol_5] => Fumarate [extracellular space] + MNXM1 [cytosol_5]
   Genes: HLX47_RS04535 or HLX47_RS09130

2449. MNXR94994_c5_r
   MNXM1 [cytosol_5] + MNXM192 [cytosol_5] => H+ [extracellular space] + 4-Aminobutanoate [extracellular space]
   Genes: HLX47_RS06785

2450. MNXR94994_e3
   H+ [extracellular space] + 4-Aminobutanoate [extracellular space] => MNXM1 [cytosol_3] + MNXM192 [cytosol_3]
   Genes: HLX45_01700 or HLX45_09640 or HLX45_11805

2451. MNXR94994_e7
   H+ [extracellular space] + 4-Aminobutanoate [extracellular space] => MNXM1 [cytosol_7] + MNXM192 [cytosol_7]
   Genes: HLX49_RS08740

2452. MNXR94994_e4
   H+ [extracellular space] + 4-Aminobutanoate [extracellular space] => MNXM1 [cytosol_4] + MNXM192 [cytosol_4]
   Genes: HLX46_RS00650

2453. MNXR94994_e2
   H+ [extracellular space] + 4-Aminobutanoate [extracellular space] => MNXM1 [cytosol_2] + MNXM192 [cytosol_2]
   Genes: HLX44_RS05715

2454. MNXR94994_c5
   H+ [extracellular space] + 4-Aminobutanoate [extracellular space] => MNXM1 [cytosol_5] + MNXM192 [cytosol_5]
   Genes: HLX47_RS03940 or HLX47_RS05395 or HLX47_RS06465 or HLX47_RS08990 or HLX47_RS13250

2455. MNXR144945_c5_r
   MNXM1 [cytosol_5] + MNXM1108176 [cytosol_5] => H+ [extracellular space] + Galactose-e0 [extracellular space]
   Genes: HLX47_RS01145 or HLX47_RS01110 or HLX47_RS03720 or HLX47_RS04990 or HLX47_RS06235 or HLX47_RS12075

2456. MNXR144945_c2
   H+ [extracellular space] + Galactose-e0 [extracellular space] => MNXM1 [cytosol_2] + MNXM1108176 [cytosol_2]
   Genes: HLX44_RS00125 or HLX44_RS09885 or HLX44_RS16630

2457. MNXR136627_c2
   Galactose-e0 [extracellular space] + MNXM73 [cytosol_2] => MNXM23 [cytosol_2] + MNXM1103987 [cytosol_2]
   Genes: HLX44_RS11465 or HLX44_RS11470 or HLX44_RS11475

2458. MNXR144941_c5
   Galactose-e0 [extracellular space] + H2O [cytosol_5] + MNXM3 [cytosol_5] => MNXM1 [cytosol_5] + MNXM9 [cytosol_5] + MNXM40333 [cytosol_5] + MNXM1108176 [cytosol_5]
   Genes: HLX47_RS04215

2459. MNXR100309_c5_r
   MNXM1 [cytosol_5] + MNXM66 [cytosol_5] => H+ [extracellular space] + Glycerol 3-phosphate [extracellular space]
   Genes: HLX47_RS04570 or HLX47_RS05395 or HLX47_RS08990

2460. Sn-Glycerol 3-phosphate transport via ABC system (periplasm)
   ATP [cytosol_14] + H2O [cytosol_14] + Glycerol 3-phosphate [extracellular space] => H+ [cytosol_14] + ADP [cytosol_14] + Glycerol 3-phosphate [cytosol_14] + Phosphate [cytosol_14]
   Genes: HLV39_RS06285

2461. MNXR100309_e3
   H+ [extracellular space] + Glycerol 3-phosphate [extracellular space] => MNXM1 [cytosol_3] + MNXM66 [cytosol_3]
   Genes: HLX45_11310

2462. MNXR100320_e3
   Glycerol 3-phosphate [extracellular space] + H2O [cytosol_3] + MNXM3 [cytosol_3] => MNXM1 [cytosol_3] + MNXM9 [cytosol_3] + MNXM40333 [cytosol_3] + MNXM66 [cytosol_3]
   Genes: HLX45_07670

2463. MNXR100320_e7
   Glycerol 3-phosphate [extracellular space] + H2O [cytosol_7] + MNXM3 [cytosol_7] => MNXM1 [cytosol_7] + MNXM9 [cytosol_7] + MNXM40333 [cytosol_7] + MNXM66 [cytosol_7]
   Genes: HLX49_RS06280 or (HLX49_RS06275 and HLX49_RS06285)

2464. MNXR100320_e4
   Glycerol 3-phosphate [extracellular space] + H2O [cytosol_4] + MNXM3 [cytosol_4] => MNXM1 [cytosol_4] + MNXM9 [cytosol_4] + MNXM40333 [cytosol_4] + MNXM66 [cytosol_4]
   Genes: HLX46_RS09020 and HLX46_RS09425

2465. MNXR100320_e6
   Glycerol 3-phosphate [extracellular space] + MNXM3 [cytosol_6] + H2O [cytosol_6] => MNXM1 [cytosol_6] + MNXM40333 [cytosol_6] + MNXM9 [cytosol_6] + MNXM66 [cytosol_6]
   Genes: HLX48_RS06420 and HLX48_RS06425 and HLX48_RS06430 and HLX48_RS06435

2466. MNXR100309_e2
   H+ [extracellular space] + Glycerol 3-phosphate [extracellular space] => MNXM1 [cytosol_2] + MNXM66 [cytosol_2]
   Genes: HLX44_RS19445

2467. MNXR100320_e2
   Glycerol 3-phosphate [extracellular space] + H2O [cytosol_2] + MNXM3 [cytosol_2] => MNXM1 [cytosol_2] + MNXM40333 [cytosol_2] + MNXM9 [cytosol_2] + MNXM66 [cytosol_2]
   Genes: HLX44_RS06565 or HLX44_RS06555

2468. MNXR100320_e5
   Glycerol 3-phosphate [extracellular space] + H2O [cytosol_5] + MNXM3 [cytosol_5] => MNXM1 [cytosol_5] + MNXM9 [cytosol_5] + MNXM40333 [cytosol_5] + MNXM66 [cytosol_5]
   Genes: HLX47_RS05475

2469. MNXR188371_c5_r
   MNXM1 [cytosol_5] + MNXM1105842 [cytosol_5] => H+ [extracellular space] + D-Mannose [extracellular space]
   Genes: HLX47_RS04160 or HLX47_RS06120 or HLX47_RS06305

2470. MNXR145538_e2
   D-Mannose [extracellular space] + MNXM73 [cytosol_2] => MNXM23 [cytosol_2] + MNXM1105857 [cytosol_2]
   Genes: HLX44_RS05980 or HLX44_RS09320 or (HLX44_RS01010 and HLX44_RS09320) or (HLX44_RS09320 and HLX44_RS15315) or (HLX44_RS09320 and HLX44_RS15310) or (HLX44_RS02470 and HLX44_RS02475 and HLX44_RS14770)

2471. MNXR188371_e2
   H+ [extracellular space] + D-Mannose [extracellular space] => MNXM1 [cytosol_2] + MNXM1105842 [cytosol_2]
   Genes: HLX44_RS11335 or HLX44_RS21460

2472. MNXR188369_c2
   D-Mannose [extracellular space] + H2O [cytosol_2] + MNXM3 [cytosol_2] => MNXM1 [cytosol_2] + MNXM40333 [cytosol_2] + MNXM9 [cytosol_2] + MNXM1105842 [cytosol_2]
   Genes: HLX44_RS03770 or HLX44_RS06580 or HLX44_RS12125 or HLX44_RS13410

2473. MNXR134812_c2_r
   H+ [extracellular space] + D-Mannose [extracellular space] + MNXM1137670 [cytosol_2] => D-Glucose [extracellular space] + MNXM1 [cytosol_2] + MNXM1105842 [cytosol_2]
   Genes: HLX44_RS21460

2474. Glucose dehydrogenase (ubiquinone-8 as acceptor) (periplasm)
   Ubiquinone-8 [cytosol_14] + D-Glucose [extracellular space] + H2O [extracellular space] => Ubiquinol-8 [cytosol_14] + H+ [extracellular space] + D-Gluconate [extracellular space]
   Genes: HLV39_RS13925

2475. MNXR100209_e5
   H+ [extracellular space] + D-Gluconate [extracellular space] => MNXM1 [cytosol_5] + MNXM341 [cytosol_5]
   Genes: HLX47_RS12810

2476. MNXR188384_c5_r
   MNXM1 [cytosol_5] + MNXM1103965 [cytosol_5] => H+ [extracellular space] + MNXM1103965 [extracellular space]
   Genes: HLX47_RS05180 or HLX47_RS06785

2477. MNXR102224_c5_r
   MNXM1 [cytosol_5] + MNXM741175 [cytosol_5] => H+ [extracellular space] + Ornithine [extracellular space]
   Genes: HLX47_RS10550

2478. MNXR102224_c6
   H+ [extracellular space] + Ornithine [extracellular space] => MNXM1 [cytosol_6] + MNXM741175 [cytosol_6]
   Genes: HLX48_RS01770 or HLX48_RS12135 or HLX48_RS14150

2479. MNXR102225_c6
   H+ [extracellular space] + MNXM741175 [cytosol_6] => Ornithine [extracellular space] + MNXM1 [cytosol_6]
   Genes: HLX48_RS01770 or HLX48_RS12135 or HLX48_RS14150

2480. MNXR95946_c6_r
   Ornithine [extracellular space] + MNXM739527 [cytosol_6] => L-Arginine [extracellular space] + MNXM741175 [cytosol_6]
   Genes: HLX48_RS14150 and HLX48_RS13420

2481. MNXR95953_c6
   H+ [extracellular space] + L-Arginine [extracellular space] => MNXM1 [cytosol_6] + MNXM739527 [cytosol_6]
   Genes: HLX48_RS01770 or HLX48_RS12135 or HLX48_RS14150

2482. MNXR95954_e6
   H+ [extracellular space] + MNXM739527 [cytosol_6] => L-Arginine [extracellular space] + MNXM1 [cytosol_6]
   Genes: HLX48_RS11625

2483. MNXR95946_c6
   L-Arginine [extracellular space] + MNXM741175 [cytosol_6] => Ornithine [extracellular space] + MNXM739527 [cytosol_6]
   Genes: HLX48_RS14150 and HLX48_RS13420

2484. MNXR102223_e2
   Ornithine [extracellular space] => MNXM741175 [cytosol_2]
   Genes: HLX44_RS05080

2485. MNXR95946_e2
   L-Arginine [extracellular space] + MNXM741175 [cytosol_2] => Ornithine [extracellular space] + MNXM739527 [cytosol_2]
   Genes: HLX44_RS11245

2486. MNXR95954_c2
   H+ [extracellular space] + MNXM739527 [cytosol_2] => L-Arginine [extracellular space] + MNXM1 [cytosol_2]
   Genes: HLX44_RS04825 or HLX44_RS06595 or HLX44_RS11245 or HLX44_RS12065 or HLX44_RS17515 or HLX44_RS18130

2487. MNXR95952_e2
   L-Arginine [extracellular space] + H2O [cytosol_2] + MNXM3 [cytosol_2] => MNXM1 [cytosol_2] + MNXM40333 [cytosol_2] + MNXM9 [cytosol_2] + MNXM739527 [cytosol_2]
   Genes: HLX44_RS01895 or HLX44_RS09025 or HLX44_RS09525 or HLX44_RS19115 or (HLX44_RS18805 and HLX44_RS18810 and HLX44_RS18815)

2488. MNXR95946_e2_r
   Ornithine [extracellular space] + MNXM739527 [cytosol_2] => L-Arginine [extracellular space] + MNXM741175 [cytosol_2]
   Genes: HLX44_RS11245

2489. MNXR95953_e2
   H+ [extracellular space] + L-Arginine [extracellular space] => MNXM1 [cytosol_2] + MNXM739527 [cytosol_2]
   Genes: HLX44_RS04825 or HLX44_RS06135 or HLX44_RS10570 or HLX44_RS11930

2490. MNXR95951_e2_r
   MNXM739527 [cytosol_2] => L-Arginine [extracellular space]
   Genes: HLX44_RS05080

2491. MNXR95951_e2
   L-Arginine [extracellular space] => MNXM739527 [cytosol_2]
   Genes: HLX44_RS05080

2492. MNXR95952_e5
   L-Arginine [extracellular space] + H2O [cytosol_5] + MNXM3 [cytosol_5] => MNXM1 [cytosol_5] + MNXM9 [cytosol_5] + MNXM40333 [cytosol_5] + MNXM739527 [cytosol_5]
   Genes: HLX47_RS00860 or HLX47_RS05545

2493. MNXR103092_c5_r
   MNXM1 [cytosol_5] + MNXM1094052 [cytosol_5] => H+ [extracellular space] + Propionate (n-C3:0) [extracellular space]
   Genes: HLX47_RS01530 or HLX47_RS04670 or HLX47_RS06120 or HLX47_RS06145 or HLX47_RS09295 or HLX47_RS11690

2494. MNXR103092_c5
   H+ [extracellular space] + Propionate (n-C3:0) [extracellular space] => MNXM1 [cytosol_5] + MNXM1094052 [cytosol_5]
   Genes: HLX47_RS10550

2495. MNXR103093_c5_r
   MNXM27 [cytosol_5] + MNXM1094052 [cytosol_5] => Propionate (n-C3:0) [extracellular space] + Sodium [extracellular space]
   Genes: HLX47_RS03575 or HLX47_RS10960

2496. MNXR103093_c5
   Propionate (n-C3:0) [extracellular space] + Sodium [extracellular space] => MNXM27 [cytosol_5] + MNXM1094052 [cytosol_5]
   Genes: HLX47_RS03575 or HLX47_RS07025 or HLX47_RS10960

2497. MNXR100261_c5_r
   MNXM27 [cytosol_5] + MNXM37 [cytosol_5] => Sodium [extracellular space] + L-Glutamine [extracellular space]
   Genes: HLX47_RS03575 or HLX47_RS06840 or HLX47_RS07955

2498. MNXR100258_e5
   L-Glutamine [extracellular space] + H2O [cytosol_5] + MNXM3 [cytosol_5] => MNXM1 [cytosol_5] + MNXM9 [cytosol_5] + MNXM40333 [cytosol_5] + MNXM37 [cytosol_5]
   Genes: HLX47_RS10705

2499. MNXR146309_c5_r
   MNXM1 [cytosol_5] + MNXM733623 [cytosol_5] => H+ [extracellular space] + L-Rhamnose-e0 [extracellular space]
   Genes: HLX47_RS04270 or HLX47_RS03575 or HLX47_RS07955 or HLX47_RS10960

2500. MNXR146309_c5
   H+ [extracellular space] + L-Rhamnose-e0 [extracellular space] => MNXM1 [cytosol_5] + MNXM733623 [cytosol_5]
   Genes: HLX47_RS04270 or HLX47_RS03575 or HLX47_RS07955 or HLX47_RS10960

2501. MNXR104622_c5_r
   2 MNXM1 [cytosol_5] + MNXM25 [cytosol_5] => 2 H+ [extracellular space] + Succinate [extracellular space]
   Genes: HLX47_RS08990

2502. MNXR104622_c5
   2 H+ [extracellular space] + Succinate [extracellular space] => 2 MNXM1 [cytosol_5] + MNXM25 [cytosol_5]
   Genes: HLX47_RS08990

2503. MNXR146607_c5_r
   MNXM1 [cytosol_5] + MNXM741553 [cytosol_5] => H+ [extracellular space] + L-Tryptophan [extracellular space]
   Genes: HLX47_RS01965

2504. MNXR146607_c6
   H+ [extracellular space] + L-Tryptophan [extracellular space] => MNXM1 [cytosol_6] + MNXM741553 [cytosol_6]

2505. MNXR163107_e2
   L-Tryptophan [extracellular space] + H2O [cytosol_2] + MNXM3 [cytosol_2] => MNXM1 [cytosol_2] + MNXM40333 [cytosol_2] + MNXM9 [cytosol_2] + MNXM741553 [cytosol_2]
   Genes: HLX44_RS01895 or HLX44_RS09025 or HLX44_RS19115

2506. MNXR146605_e2
   MNXM741553 [cytosol_2] => L-Tryptophan [extracellular space]

2507. MNXR146607_e2
   H+ [extracellular space] + L-Tryptophan [extracellular space] => MNXM1 [cytosol_2] + MNXM741553 [cytosol_2]
   Genes: HLX44_RS04510 or HLX44_RS12285

2508. MNXR163107_e5
   L-Tryptophan [extracellular space] + H2O [cytosol_5] + MNXM3 [cytosol_5] => MNXM1 [cytosol_5] + MNXM9 [cytosol_5] + MNXM40333 [cytosol_5] + MNXM741553 [cytosol_5]
   Genes: HLX47_RS05650 or HLX47_RS13425 or HLX47_RS13705

2509. MNXR136479_c5_r
   MNXM1 [cytosol_5] + MNXM1106181 [cytosol_5] => H+ [extracellular space] + MNXM1106181 [extracellular space]
   Genes: HLX47_RS05180

2510. MNXR136479_c5
   H+ [extracellular space] + MNXM1106181 [extracellular space] => MNXM1 [cytosol_5] + MNXM1106181 [cytosol_5]
   Genes: HLX47_RS05180

2511. MNXR189026_c5_r
   MNXM1 [cytosol_5] + MNXM1103769 [cytosol_5] => H+ [extracellular space] + Xanthosine-e0 [extracellular space]
   Genes: HLX47_RS01965

2512. MNXR189026_c5
   H+ [extracellular space] + Xanthosine-e0 [extracellular space] => MNXM1 [cytosol_5] + MNXM1103769 [cytosol_5]
   Genes: HLX47_RS04270 or HLX47_RS04990

2513. MNXR96353_c5_r
   MNXM1 [cytosol_5] + MNXM458 [cytosol_5] => H+ [extracellular space] + Butyrate (n-C4:0) [extracellular space]
   Genes: HLX47_RS01355 or HLX47_RS06245 or HLX47_RS06935

2514. MNXR96353_e4
   H+ [extracellular space] + Butyrate (n-C4:0) [extracellular space] => MNXM1 [cytosol_4] + MNXM458 [cytosol_4]
   Genes: HLX46_RS04705

2515. MNXR96354_e4
   Sodium [extracellular space] + Butyrate (n-C4:0) [extracellular space] => MNXM27 [cytosol_4] + MNXM458 [cytosol_4]
   Genes: HLX46_RS04705

2516. MNXR96353_e6
   H+ [extracellular space] + Butyrate (n-C4:0) [extracellular space] => MNXM1 [cytosol_6] + MNXM458 [cytosol_6]
   Genes: HLX48_RS03415 or HLX48_RS03830

2517. MNXR96354_e6
   Sodium [extracellular space] + Butyrate (n-C4:0) [extracellular space] => MNXM27 [cytosol_6] + MNXM458 [cytosol_6]
   Genes: HLX48_RS03415

2518. MNXR96353_e2
   H+ [extracellular space] + Butyrate (n-C4:0) [extracellular space] => MNXM1 [cytosol_2] + MNXM458 [cytosol_2]

2519. MNXR96353_c5
   H+ [extracellular space] + Butyrate (n-C4:0) [extracellular space] => MNXM1 [cytosol_5] + MNXM458 [cytosol_5]
   Genes: HLX47_RS01965

2520. MNXR151452_c5_r
   MNXM1 [cytosol_5] + MNXM1106903 [cytosol_5] => H+ [extracellular space] + L-Fucose-e0 [extracellular space]
   Genes: HLX47_RS07615

2521. MNXR151452_c5
   H+ [extracellular space] + L-Fucose-e0 [extracellular space] => MNXM1 [cytosol_5] + MNXM1106903 [cytosol_5]
   Genes: HLX47_RS08105

2522. MNXR135764_c5_r
   Copper [extracellular space] + MNXM1 [cytosol_5] => H+ [extracellular space] + MNXM731166 [cytosol_5]
   Genes: HLX47_RS10465

2523. MNXR96950_e5
   H2O [cytosol_5] + MNXM3 [cytosol_5] + MNXM731166 [cytosol_5] => Copper [extracellular space] + MNXM1 [cytosol_5] + MNXM9 [cytosol_5] + MNXM40333 [cytosol_5]
   Genes: HLX47_RS03225

2524. MNXR100803_c5_r
   MNXM1 [cytosol_5] + MNXM1565 [cytosol_5] => H+ [extracellular space] + MNXM1565 [extracellular space]
   Genes: HLX47_RS04270 or HLX47_RS03575 or HLX47_RS06120 or HLX47_RS06200

2525. MNXR100803_c5
   H+ [extracellular space] + MNXM1565 [extracellular space] => MNXM1 [cytosol_5] + MNXM1565 [cytosol_5]
   Genes: HLX47_RS01355 or HLX47_RS06245 or HLX47_RS06935

2526. MNXR188317_c5_r
   MNXM1 [cytosol_5] + MNXM1104434 [cytosol_5] => H+ [extracellular space] + LACT-e0 [extracellular space]
   Genes: HLX47_RS08740

2527. MNXR145408_c2
   LACT-e0 [extracellular space] + MNXM73 [cytosol_2] => MNXM23 [cytosol_2] + MNXM1106813 [cytosol_2]
   Genes: HLX44_RS11265

2528. MNXR188314_c5
   LACT-e0 [extracellular space] + H2O [cytosol_5] + MNXM3 [cytosol_5] => MNXM1 [cytosol_5] + MNXM9 [cytosol_5] + MNXM40333 [cytosol_5] + MNXM1104434 [cytosol_5]
   Genes: HLX47_RS04990 or HLX47_RS09185

2529. MNXR188320_c5
   H+ [extracellular space] + MNXM1104434 [cytosol_5] => LACT-e0 [extracellular space] + MNXM1 [cytosol_5]
   Genes: HLX47_RS04270 or HLX47_RS03575 or HLX47_RS06120 or HLX47_RS06200

2530. MNXR188317_c5
   H+ [extracellular space] + LACT-e0 [extracellular space] => MNXM1 [cytosol_5] + MNXM1104434 [cytosol_5]
   Genes: HLX47_RS08740

2531. MNXR101266_c5_r
   MNXM1 [cytosol_5] + MNXM1106164 [cytosol_5] => H+ [extracellular space] + L-Lysine [extracellular space]
   Genes: HLX47_RS02490

2532. MNXR101265_e5
   L-Lysine [extracellular space] + H2O [cytosol_5] + MNXM3 [cytosol_5] => MNXM1 [cytosol_5] + MNXM9 [cytosol_5] + MNXM40333 [cytosol_5] + MNXM1106164 [cytosol_5]
   Genes: HLX47_RS03575 or HLX47_RS05545 or HLX47_RS07955

2533. MNXR101267_e5
   H+ [extracellular space] + MNXM1106164 [cytosol_5] => L-Lysine [extracellular space] + MNXM1 [cytosol_5]
   Genes: HLX47_RS13265

2534. MNXR188333_e5
   L-Lysine [extracellular space] => MNXM1106164 [cytosol_5]

2535. MNXR188333_e5_r
   MNXM1106164 [cytosol_5] => L-Lysine [extracellular space]
   Genes: HLX47_RS05465 or HLX47_RS11300

2536. MNXR101266_c5
   H+ [extracellular space] + L-Lysine [extracellular space] => MNXM1 [cytosol_5] + MNXM1106164 [cytosol_5]
   Genes: HLX47_RS12810

2537. MNXR188932_c5_r
   MNXM1 [cytosol_5] + MNXM1106022 [cytosol_5] => H+ [extracellular space] + Trehalose [extracellular space]
   Genes: HLX47_RS05395

2538. MNXR188928_c2
   Trehalose [extracellular space] + H2O [cytosol_2] + MNXM3 [cytosol_2] => MNXM1 [cytosol_2] + MNXM40333 [cytosol_2] + MNXM9 [cytosol_2] + MNXM1106022 [cytosol_2]
   Genes: HLX44_RS06580 or HLX44_RS12125 or HLX44_RS13410 or HLX44_RS14855 or HLX44_RS23095

2539. MNXR188930_e5
   Trehalose [extracellular space] + MNXM73 [cytosol_5] => MNXM23 [cytosol_5] + MNXM448 [cytosol_5]
   Genes: HLX47_RS02045 and HLX47_RS02040

2540. MNXR188932_c5
   H+ [extracellular space] + Trehalose [extracellular space] => MNXM1 [cytosol_5] + MNXM1106022 [cytosol_5]
   Genes: HLX47_RS05395

2541. MNXR138863_c5_r
   MNXM1 [cytosol_5] + MNXM730135 [cytosol_5] => H+ [extracellular space] + Thiamin [extracellular space]
   Genes: HLX47_RS04270 or HLX47_RS03575 or HLX47_RS04325

2542. MNXR138863_c2
   H+ [extracellular space] + Thiamin [extracellular space] => MNXM1 [cytosol_2] + MNXM730135 [cytosol_2]
   Genes: HLX44_RS21610

2543. MNXR104827_e5
   Thiamin [extracellular space] + H2O [cytosol_5] + MNXM3 [cytosol_5] => MNXM1 [cytosol_5] + MNXM9 [cytosol_5] + MNXM40333 [cytosol_5] + MNXM730135 [cytosol_5]
   Genes: HLX47_RS11955

2544. MNXR188886_c5_r
   MNXM1 [cytosol_5] + MNXM1104180 [cytosol_5] => H+ [extracellular space] + Sucrose [extracellular space]
   Genes: HLX47_RS04570 or HLX47_RS08990 or HLX47_RS12810

Subsystem: Transport